One subsystem of output (mishakula-group/BioEMMA_article), a genome-scale metabolic model of an organism or community that the file does not name: 10 reactions and 2 genes.

1. 6-Phospho-2-dehydro-D-gluconate:NAD+ 2-oxidoreductase, EC 1.1.1.43
   NADH + 6-Phospho-2-dehydro-D-gluconate -> NAD + 6-Phospho-D-gluconate  (cytosol)
   Genes: GJPNBCKF_03001

2. 6-phospho-D-gluconate:NADP+ 2-oxidoreductase, EC 1.1.1.43
   NADPH + 6-Phospho-2-dehydro-D-gluconate -> NADP + 6-Phospho-D-gluconate  (cytosol)
   Genes: GJPNBCKF_03001

3. L-Arabinono-1,5-lactone lactonohydrolase, EC 3.1.1.17
   H2O + L-Arabinono-1,5-lactone -> H+ + L-Arabinonate  (cytosol)

4. L-Gulono-1,4-lactone lactonohydrolase, EC 3.1.1.17
   H2O + L-Gulonolactone <-> H+ + Gulonate  (cytosol)

5. epsilon-Caprolactone lactonohydrolase, EC 3.1.1.17
   H2O + 2-Oxepanone -> H+ + 6-Hydroxyhexanoate  (cytosol)

6. L-Dehydroascorbate lactonohydrolase, EC 3.1.1.17
   H2O + Dehydroascorbate -> 2,3-Dioxo-L-gulonate  (cytosol)

7. D-glucose:ubiquinone oxidoreductase, EC 1.1.5.2
   D-Glucose + Q -> Gluconolactone + QH2  (cytosol)
   Genes: GJPNBCKF_01619

8. D-Glucono-1,5-lactone lactonohydrolase, EC 3.1.1.17
   H2O + Gluconolactone -> H+ + GLCN  (cytosol)

9. D-glucose:ubiquinone oxidoreductase, EC 1.1.5.2
   beta-D-Glucose + Q -> Gluconolactone + QH2  (cytosol)
   Genes: GJPNBCKF_01619

10. D-glucose:ubiquinone oxidoreductase, EC 1.1.5.2
   Q + ALPHA-D-GLUCOSE -> Gluconolactone + QH2  (cytosol)
   Genes: GJPNBCKF_01619

Genes: GJPNBCKF_03001, GJPNBCKF_01619

Subsystem: glucose degradation (oxidative)